Transport in an organism or community that the file does not name (part 5 of 6)
Subsystem of tarmodel_candida (hongzhonglu/AlphaGEM), a genome-scale metabolic model of an organism or community that the file does not name. It holds 1024 reactions and 127 genes.
The model file names no subsystems; reactions are grouped by the subsystem or pathway that their identifiers have in BiGG, VMH, KEGG or MetaCyc, so a group may be only a fragment of its pathway.

reaction | equation | compartment | EC | gene rule | PMID
r_3921: 1-phosphatidyl-1D-myo-inositol 4,5-bisphosphate (1-18:0, 2-16:1) transport, cell envelope-ER membrane | 1-phosphatidyl-1D-myo-inositol 4,5-bisphosphate (1-18:0, 2-16:1) [ce] <=> 1-phosphatidyl-1D-myo-inositol 4,5-bisphosphate (1-18:0, 2-16:1) [erm] | several | - | - | -
r_3922: 1-phosphatidyl-1D-myo-inositol 4,5-bisphosphate (1-18:1, 2-16:1) transport, cell envelope-ER membrane | 1-phosphatidyl-1D-myo-inositol 4,5-bisphosphate (1-18:1, 2-16:1) [ce] <=> 1-phosphatidyl-1D-myo-inositol 4,5-bisphosphate (1-18:1, 2-16:1) [erm] | several | - | - | -
r_3923: 1-phosphatidyl-1D-myo-inositol 4,5-bisphosphate (1-16:0, 2-18:1) transport, cell envelope-ER membrane | 1-phosphatidyl-1D-myo-inositol 4,5-bisphosphate (1-16:0, 2-18:1) [ce] <=> 1-phosphatidyl-1D-myo-inositol 4,5-bisphosphate (1-16:0, 2-18:1) [erm] | several | - | - | -
r_3924: 1-phosphatidyl-1D-myo-inositol 4,5-bisphosphate (1-16:1, 2-18:1) transport, cell envelope-ER membrane | 1-phosphatidyl-1D-myo-inositol 4,5-bisphosphate (1-16:1, 2-18:1) [ce] <=> 1-phosphatidyl-1D-myo-inositol 4,5-bisphosphate (1-16:1, 2-18:1) [erm] | several | - | - | -
r_3925: 1-phosphatidyl-1D-myo-inositol 4,5-bisphosphate (1-18:0, 2-18:1) transport, cell envelope-ER membrane | 1-phosphatidyl-1D-myo-inositol 4,5-bisphosphate (1-18:0, 2-18:1) [ce] <=> 1-phosphatidyl-1D-myo-inositol 4,5-bisphosphate (1-18:0, 2-18:1) [erm] | several | - | - | -
r_3926: 1-phosphatidyl-1D-myo-inositol 4,5-bisphosphate (1-18:1, 2-18:1) transport, cell envelope-ER membrane | 1-phosphatidyl-1D-myo-inositol 4,5-bisphosphate (1-18:1, 2-18:1) [ce] <=> 1-phosphatidyl-1D-myo-inositol 4,5-bisphosphate (1-18:1, 2-18:1) [erm] | several | - | - | -
r_3927: zymosteryl palmitoleate transport, ER membrane-cell envelope | zymosteryl palmitoleate [erm] <=> zymosteryl palmitoleate [ce] | several | - | - | -
r_3928: zymosteryl oleate transport, ER membrane-cell envelope | zymosteryl oleate [erm] <=> zymosteryl oleate [ce] | several | - | - | -
r_3940: phosphate transport, ER-ER membrane | phosphate [er] => phosphate [erm] | several | - | - | -
r_3941: 1-phosphatidyl-1D-myo-inositol 3-phosphate (1-16:0, 2-16:1) transport, vacuolar membrane-Golgi membrane | 1-phosphatidyl-1D-myo-inositol 3-phosphate (1-16:0, 2-16:1) [vm] <=> 1-phosphatidyl-1D-myo-inositol 3-phosphate (1-16:0, 2-16:1) [gm] | several | - | - | -
r_3942: 1-phosphatidyl-1D-myo-inositol 3-phosphate (1-16:1, 2-16:1) transport, vacuolar membrane-Golgi membrane | 1-phosphatidyl-1D-myo-inositol 3-phosphate (1-16:1, 2-16:1) [vm] <=> 1-phosphatidyl-1D-myo-inositol 3-phosphate (1-16:1, 2-16:1) [gm] | several | - | - | -
r_3943: 1-phosphatidyl-1D-myo-inositol 3-phosphate (1-18:0, 2-16:1) transport, vacuolar membrane-Golgi membrane | 1-phosphatidyl-1D-myo-inositol 3-phosphate (1-18:0, 2-16:1) [vm] <=> 1-phosphatidyl-1D-myo-inositol 3-phosphate (1-18:0, 2-16:1) [gm] | several | - | - | -
r_3944: 1-phosphatidyl-1D-myo-inositol 3-phosphate (1-18:1, 2-16:1) transport, vacuolar membrane-Golgi membrane | 1-phosphatidyl-1D-myo-inositol 3-phosphate (1-18:1, 2-16:1) [vm] <=> 1-phosphatidyl-1D-myo-inositol 3-phosphate (1-18:1, 2-16:1) [gm] | several | - | - | -
r_3945: 1-phosphatidyl-1D-myo-inositol 3-phosphate (1-16:0, 2-18:1) transport, vacuolar membrane-Golgi membrane | 1-phosphatidyl-1D-myo-inositol 3-phosphate (1-16:0, 2-18:1) [vm] <=> 1-phosphatidyl-1D-myo-inositol 3-phosphate (1-16:0, 2-18:1) [gm] | several | - | - | -
r_3946: 1-phosphatidyl-1D-myo-inositol 3-phosphate (1-16:1, 2-18:1) transport, vacuolar membrane-Golgi membrane | 1-phosphatidyl-1D-myo-inositol 3-phosphate (1-16:1, 2-18:1) [vm] <=> 1-phosphatidyl-1D-myo-inositol 3-phosphate (1-16:1, 2-18:1) [gm] | several | - | - | -
r_3947: 1-phosphatidyl-1D-myo-inositol 3-phosphate (1-18:0, 2-18:1) transport, vacuolar membrane-Golgi membrane | 1-phosphatidyl-1D-myo-inositol 3-phosphate (1-18:0, 2-18:1) [vm] <=> 1-phosphatidyl-1D-myo-inositol 3-phosphate (1-18:0, 2-18:1) [gm] | several | - | - | -
r_3948: 1-phosphatidyl-1D-myo-inositol 3-phosphate (1-18:1, 2-18:1) transport, vacuolar membrane-Golgi membrane | 1-phosphatidyl-1D-myo-inositol 3-phosphate (1-18:1, 2-18:1) [vm] <=> 1-phosphatidyl-1D-myo-inositol 3-phosphate (1-18:1, 2-18:1) [gm] | several | - | - | -
r_3949: 1-phosphatidyl-1D-myo-inositol 3,5-bisphosphate (1-16:0, 2-16:1) transport, vacuolar membrane-cell envelope | 1-phosphatidyl-1D-myo-inositol 3,5-bisphosphate (1-16:0, 2-16:1) [vm] <=> 1-phosphatidyl-1D-myo-inositol 3,5-bisphosphate (1-16:0, 2-16:1) [ce] | several | - | - | -
r_3950: 1-phosphatidyl-1D-myo-inositol 3,5-bisphosphate (1-16:1, 2-16:1) transport, vacuolar membrane-cell envelope | 1-phosphatidyl-1D-myo-inositol 3,5-bisphosphate (1-16:1, 2-16:1) [vm] <=> 1-phosphatidyl-1D-myo-inositol 3,5-bisphosphate (1-16:1, 2-16:1) [ce] | several | - | - | -
r_3951: 1-phosphatidyl-1D-myo-inositol 3,5-bisphosphate (1-18:0, 2-16:1) transport, vacuolar membrane-cell envelope | 1-phosphatidyl-1D-myo-inositol 3,5-bisphosphate (1-18:0, 2-16:1) [vm] <=> 1-phosphatidyl-1D-myo-inositol 3,5-bisphosphate (1-18:0, 2-16:1) [ce] | several | - | - | -
r_3952: 1-phosphatidyl-1D-myo-inositol 3,5-bisphosphate (1-18:1, 2-16:1) transport, vacuolar membrane-cell envelope | 1-phosphatidyl-1D-myo-inositol 3,5-bisphosphate (1-18:1, 2-16:1) [vm] <=> 1-phosphatidyl-1D-myo-inositol 3,5-bisphosphate (1-18:1, 2-16:1) [ce] | several | - | - | -
r_3953: 1-phosphatidyl-1D-myo-inositol 3,5-bisphosphate (1-16:0, 2-18:1) transport, vacuolar membrane-cell envelope | 1-phosphatidyl-1D-myo-inositol 3,5-bisphosphate (1-16:0, 2-18:1) [vm] <=> 1-phosphatidyl-1D-myo-inositol 3,5-bisphosphate (1-16:0, 2-18:1) [ce] | several | - | - | -
r_3954: 1-phosphatidyl-1D-myo-inositol 3,5-bisphosphate (1-16:1, 2-18:1) transport, vacuolar membrane-cell envelope | 1-phosphatidyl-1D-myo-inositol 3,5-bisphosphate (1-16:1, 2-18:1) [vm] <=> 1-phosphatidyl-1D-myo-inositol 3,5-bisphosphate (1-16:1, 2-18:1) [ce] | several | - | - | -
r_3955: 1-phosphatidyl-1D-myo-inositol 3,5-bisphosphate (1-18:0, 2-18:1) transport, vacuolar membrane-cell envelope | 1-phosphatidyl-1D-myo-inositol 3,5-bisphosphate (1-18:0, 2-18:1) [vm] <=> 1-phosphatidyl-1D-myo-inositol 3,5-bisphosphate (1-18:0, 2-18:1) [ce] | several | - | - | -
r_3956: 1-phosphatidyl-1D-myo-inositol 3,5-bisphosphate (1-18:1, 2-18:1) transport, vacuolar membrane-cell envelope | 1-phosphatidyl-1D-myo-inositol 3,5-bisphosphate (1-18:1, 2-18:1) [vm] <=> 1-phosphatidyl-1D-myo-inositol 3,5-bisphosphate (1-18:1, 2-18:1) [ce] | several | - | - | -
r_3957: H+ transport, mitochondrion-mitochondrial membrane | H+ [mitochondrion] <=> H+ [mitochondrial membrane] | several | - | - | -
r_3958: glycerol 3-phosphate transport, mitochondrion-mitochondrial membrane | glycerol 3-phosphate [mitochondrion] <=> glycerol 3-phosphate [mitochondrial membrane] | several | - | - | -
r_3959: CMP transport, mitochondrion-mitochondrial membrane | CMP [mitochondrion] <=> CMP [mitochondrial membrane] | several | - | Q59TD1 | -
r_3961: phosphate transport, mitochondrion-mitochondrial membrane | phosphate [mitochondrion] <=> phosphate [mitochondrial membrane] | several | - | Q59YD1 or Q5AP79 | -
r_3962: diphosphate transport, mitochondrion-mitochondrial membrane | diphosphate [mitochondrion] <=> diphosphate [mitochondrial membrane] | several | - | - | -
r_3971: ergosteryl palmitoleate [endoplasmic reticulum membrane] SLIME rxn | ergosteryl palmitoleate [erm] => 0.633054 ergosterol ester backbone [erm] + 0.254413 C16:1 chain [cytosol] | several | - | - | -
r_3973: ergosterol ester transport, ER membrane-cytoplasm | ergosterol ester backbone [erm] <=> ergosterol ester backbone [cytosol] | several | - | - | -
r_3972: ergosteryl oleate [endoplasmic reticulum membrane] SLIME rxn | ergosteryl oleate [erm] => 0.661108 ergosterol ester backbone [erm] + 0.282467 C18:1 chain [cytosol] | several | - | - | -
r_3979: phosphatidyl-L-serine (1-16:0, 2-16:1) [endoplasmic reticulum membrane] SLIME rxn | phosphatidyl-L-serine (1-16:0, 2-16:1) [erm] => 0.733964 phosphatidyl-L-serine backbone [erm] + 0.256429 C16:0 chain [cytosol] + 0.254413 C16:1 chain [cytosol] | several | - | - | -
r_3987: phosphatidyl-L-serine transport, ER membrane-cytoplasm | phosphatidyl-L-serine backbone [erm] <=> phosphatidyl-L-serine backbone [cytosol] | several | - | - | -
r_3980: phosphatidyl-L-serine (1-16:1, 2-16:1) [endoplasmic reticulum membrane] SLIME rxn | phosphatidyl-L-serine (1-16:1, 2-16:1) [erm] => 0.731948 phosphatidyl-L-serine backbone [erm] + 0.508826 C16:1 chain [cytosol] | several | - | - | -
r_3981: phosphatidyl-L-serine (1-18:0, 2-16:1) [endoplasmic reticulum membrane] SLIME rxn | phosphatidyl-L-serine (1-18:0, 2-16:1) [erm] => 0.762018 phosphatidyl-L-serine backbone [erm] + 0.254413 C16:1 chain [cytosol] + 0.284483 C18:0 chain [cytosol] | several | - | - | -
r_3982: phosphatidyl-L-serine (1-18:1, 2-16:1) [endoplasmic reticulum membrane] SLIME rxn | phosphatidyl-L-serine (1-18:1, 2-16:1) [erm] => 0.760002 phosphatidyl-L-serine backbone [erm] + 0.254413 C16:1 chain [cytosol] + 0.282467 C18:1 chain [cytosol] | several | - | - | -
r_3983: phosphatidyl-L-serine (1-16:0, 2-18:1) [endoplasmic reticulum membrane] SLIME rxn | phosphatidyl-L-serine (1-16:0, 2-18:1) [erm] => 0.762018 phosphatidyl-L-serine backbone [erm] + 0.256429 C16:0 chain [cytosol] + 0.282467 C18:1 chain [cytosol] | several | - | - | -
r_3984: phosphatidyl-L-serine (1-16:1, 2-18:1) [endoplasmic reticulum membrane] SLIME rxn | phosphatidyl-L-serine (1-16:1, 2-18:1) [erm] => 0.760002 phosphatidyl-L-serine backbone [erm] + 0.254413 C16:1 chain [cytosol] + 0.282467 C18:1 chain [cytosol] | several | - | - | -
r_3985: phosphatidyl-L-serine (1-18:0, 2-18:1) [endoplasmic reticulum membrane] SLIME rxn | phosphatidyl-L-serine (1-18:0, 2-18:1) [erm] => 0.790072 phosphatidyl-L-serine backbone [erm] + 0.284483 C18:0 chain [cytosol] + 0.282467 C18:1 chain [cytosol] | several | - | - | -
r_3986: phosphatidyl-L-serine (1-18:1, 2-18:1) [endoplasmic reticulum membrane] SLIME rxn | phosphatidyl-L-serine (1-18:1, 2-18:1) [erm] => 0.788056 phosphatidyl-L-serine backbone [erm] + 0.564934 C18:1 chain [cytosol] | several | - | - | -
r_3988: phosphatidylcholine (1-16:0, 2-16:1) [endoplasmic reticulum membrane] SLIME rxn | phosphatidylcholine (1-16:0, 2-16:1) [erm] => 0.732035 phosphatidylcholine backbone [erm] + 0.256429 C16:0 chain [cytosol] + 0.254413 C16:1 chain [cytosol] | several | - | - | -
r_3996: phosphatidylcholine transport, ER membrane-cytoplasm | phosphatidylcholine backbone [erm] <=> phosphatidylcholine backbone [cytosol] | several | - | - | -
r_3989: phosphatidylcholine (1-16:1, 2-16:1) [endoplasmic reticulum membrane] SLIME rxn | phosphatidylcholine (1-16:1, 2-16:1) [erm] => 0.730019 phosphatidylcholine backbone [erm] + 0.508826 C16:1 chain [cytosol] | several | - | - | -
r_3990: phosphatidylcholine (1-18:0, 2-16:1) [endoplasmic reticulum membrane] SLIME rxn | phosphatidylcholine (1-18:0, 2-16:1) [erm] => 0.744089 phosphatidylcholine backbone [erm] + 0.254413 C16:1 chain [cytosol] + 0.284483 C18:0 chain [cytosol] | several | - | - | -
r_3991: phosphatidylcholine (1-18:1, 2-16:1) [endoplasmic reticulum membrane] SLIME rxn | phosphatidylcholine (1-18:1, 2-16:1) [erm] => 0.742074 phosphatidylcholine backbone [erm] + 0.254413 C16:1 chain [cytosol] + 0.282467 C18:1 chain [cytosol] | several | - | - | -
r_3992: phosphatidylcholine (1-16:0, 2-18:1) [endoplasmic reticulum membrane] SLIME rxn | phosphatidylcholine (1-16:0, 2-18:1) [erm] => 0.760089 phosphatidylcholine backbone [erm] + 0.256429 C16:0 chain [cytosol] + 0.282467 C18:1 chain [cytosol] | several | - | - | -
r_3993: phosphatidylcholine (1-16:1, 2-18:1) [endoplasmic reticulum membrane] SLIME rxn | phosphatidylcholine (1-16:1, 2-18:1) [erm] => 0.758073 phosphatidylcholine backbone [erm] + 0.254413 C16:1 chain [cytosol] + 0.282467 C18:1 chain [cytosol] | several | - | - | -
r_3994: phosphatidylcholine (1-18:0, 2-18:1) [endoplasmic reticulum membrane] SLIME rxn | phosphatidylcholine (1-18:0, 2-18:1) [erm] => 0.772143 phosphatidylcholine backbone [erm] + 0.284483 C18:0 chain [cytosol] + 0.282467 C18:1 chain [cytosol] | several | - | - | -
r_3995: phosphatidylcholine (1-18:1, 2-18:1) [endoplasmic reticulum membrane] SLIME rxn | phosphatidylcholine (1-18:1, 2-18:1) [erm] => 0.770127 phosphatidylcholine backbone [erm] + 0.564934 C18:1 chain [cytosol] | several | - | - | -
r_4006: triglyceride (1-16:0, 2-16:1, 3-16:0) [endoplasmic reticulum membrane] SLIME rxn | triglyceride (1-16:0, 2-16:1, 3-16:0) [erm] => 0.80532 triglyceride backbone [erm] + 0.512858 C16:0 chain [cytosol] + 0.254413 C16:1 chain [cytosol] | several | - | - | -
r_4038: triglyceride transport, ER membrane-cytoplasm | triglyceride backbone [erm] <=> triglyceride backbone [cytosol] | several | - | - | -
r_4007: triglyceride (1-16:0, 2-18:1, 3-16:0) [endoplasmic reticulum membrane] SLIME rxn | triglyceride (1-16:0, 2-18:1, 3-16:0) [erm] => 0.833373 triglyceride backbone [erm] + 0.512858 C16:0 chain [cytosol] + 0.282467 C18:1 chain [cytosol] | several | - | - | -
r_4008: triglyceride (1-16:1, 2-16:1, 3-16:0) [endoplasmic reticulum membrane] SLIME rxn | triglyceride (1-16:1, 2-16:1, 3-16:0) [erm] => 0.803304 triglyceride backbone [erm] + 0.256429 C16:0 chain [cytosol] + 0.508826 C16:1 chain [cytosol] | several | - | - | -
r_4009: triglyceride (1-16:1, 2-18:1, 3-16:0) [endoplasmic reticulum membrane] SLIME rxn | triglyceride (1-16:1, 2-18:1, 3-16:0) [erm] => 0.831358 triglyceride backbone [erm] + 0.256429 C16:0 chain [cytosol] + 0.254413 C16:1 chain [cytosol] + 0.282467 C18:1 chain [cytosol] | several | - | - | -
r_4010: triglyceride (1-18:0, 2-16:1, 3-16:0) [endoplasmic reticulum membrane] SLIME rxn | triglyceride (1-18:0, 2-16:1, 3-16:0) [erm] => 0.833373 triglyceride backbone [erm] + 0.256429 C16:0 chain [cytosol] + 0.254413 C16:1 chain [cytosol] + 0.284483 C18:0 chain [cytosol] | several | - | - | -
r_4011: triglyceride (1-18:0, 2-18:1, 3-16:0) [endoplasmic reticulum membrane] SLIME rxn | triglyceride (1-18:0, 2-18:1, 3-16:0) [erm] => 0.861427 triglyceride backbone [erm] + 0.256429 C16:0 chain [cytosol] + 0.284483 C18:0 chain [cytosol] + 0.282467 C18:1 chain [cytosol] | several | - | - | -
r_4012: triglyceride (1-18:1, 2-16:1, 3-16:0) [endoplasmic reticulum membrane] SLIME rxn | triglyceride (1-18:1, 2-16:1, 3-16:0) [erm] => 0.831358 triglyceride backbone [erm] + 0.256429 C16:0 chain [cytosol] + 0.254413 C16:1 chain [cytosol] + 0.282467 C18:1 chain [cytosol] | several | - | - | -
r_4013: triglyceride (1-18:1, 2-18:1, 3-16:0) [endoplasmic reticulum membrane] SLIME rxn | triglyceride (1-18:1, 2-18:1, 3-16:0) [erm] => 0.859411 triglyceride backbone [erm] + 0.256429 C16:0 chain [cytosol] + 0.564934 C18:1 chain [cytosol] | several | - | - | -
r_4014: triglyceride (1-16:0, 2-16:1, 3-16:1) [endoplasmic reticulum membrane] SLIME rxn | triglyceride (1-16:0, 2-16:1, 3-16:1) [erm] => 0.803304 triglyceride backbone [erm] + 0.256429 C16:0 chain [cytosol] + 0.508826 C16:1 chain [cytosol] | several | - | - | -
r_4015: triglyceride (1-16:0, 2-18:1, 3-16:1) [endoplasmic reticulum membrane] SLIME rxn | triglyceride (1-16:0, 2-18:1, 3-16:1) [erm] => 0.831358 triglyceride backbone [erm] + 0.256429 C16:0 chain [cytosol] + 0.254413 C16:1 chain [cytosol] + 0.282467 C18:1 chain [cytosol] | several | - | - | -
r_4016: triglyceride (1-16:1, 2-16:1, 3-16:1) [endoplasmic reticulum membrane] SLIME rxn | triglyceride (1-16:1, 2-16:1, 3-16:1) [erm] => 0.801288 triglyceride backbone [erm] + 0.763239 C16:1 chain [cytosol] | several | - | - | -
r_4017: triglyceride (1-16:1, 2-18:1, 3-16:1) [endoplasmic reticulum membrane] SLIME rxn | triglyceride (1-16:1, 2-18:1, 3-16:1) [erm] => 0.829342 triglyceride backbone [erm] + 0.508826 C16:1 chain [cytosol] + 0.282467 C18:1 chain [cytosol] | several | - | - | -
r_4018: triglyceride (1-18:0, 2-16:1, 3-16:1) [endoplasmic reticulum membrane] SLIME rxn | triglyceride (1-18:0, 2-16:1, 3-16:1) [erm] => 0.831358 triglyceride backbone [erm] + 0.508826 C16:1 chain [cytosol] + 0.284483 C18:0 chain [cytosol] | several | - | - | -
r_4019: triglyceride (1-18:0, 2-18:1, 3-16:1) [endoplasmic reticulum membrane] SLIME rxn | triglyceride (1-18:0, 2-18:1, 3-16:1) [erm] => 0.859411 triglyceride backbone [erm] + 0.254413 C16:1 chain [cytosol] + 0.284483 C18:0 chain [cytosol] + 0.282467 C18:1 chain [cytosol] | several | - | - | -
r_4020: triglyceride (1-18:1, 2-16:1, 3-16:1) [endoplasmic reticulum membrane] SLIME rxn | triglyceride (1-18:1, 2-16:1, 3-16:1) [erm] => 0.829342 triglyceride backbone [erm] + 0.508826 C16:1 chain [cytosol] + 0.282467 C18:1 chain [cytosol] | several | - | - | -
r_4021: triglyceride (1-18:1, 2-18:1, 3-16:1) [endoplasmic reticulum membrane] SLIME rxn | triglyceride (1-18:1, 2-18:1, 3-16:1) [erm] => 0.857395 triglyceride backbone [erm] + 0.254413 C16:1 chain [cytosol] + 0.564934 C18:1 chain [cytosol] | several | - | - | -
r_4022: triglyceride (1-16:0, 2-16:1, 3-18:0) [endoplasmic reticulum membrane] SLIME rxn | triglyceride (1-16:0, 2-16:1, 3-18:0) [erm] => 0.833373 triglyceride backbone [erm] + 0.256429 C16:0 chain [cytosol] + 0.254413 C16:1 chain [cytosol] + 0.284483 C18:0 chain [cytosol] | several | - | - | -
r_4023: triglyceride (1-16:0, 2-18:1, 3-18:0) [endoplasmic reticulum membrane] SLIME rxn | triglyceride (1-16:0, 2-18:1, 3-18:0) [erm] => 0.861427 triglyceride backbone [erm] + 0.256429 C16:0 chain [cytosol] + 0.284483 C18:0 chain [cytosol] + 0.282467 C18:1 chain [cytosol] | several | - | - | -
r_4024: triglyceride (1-16:1, 2-16:1, 3-18:0) [endoplasmic reticulum membrane] SLIME rxn | triglyceride (1-16:1, 2-16:1, 3-18:0) [erm] => 0.831358 triglyceride backbone [erm] + 0.508826 C16:1 chain [cytosol] + 0.284483 C18:0 chain [cytosol] | several | - | - | -
r_4025: triglyceride (1-16:1, 2-18:1, 3-18:0) [endoplasmic reticulum membrane] SLIME rxn | triglyceride (1-16:1, 2-18:1, 3-18:0) [erm] => 0.859411 triglyceride backbone [erm] + 0.254413 C16:1 chain [cytosol] + 0.284483 C18:0 chain [cytosol] + 0.282467 C18:1 chain [cytosol] | several | - | - | -
r_4026: triglyceride (1-18:0, 2-16:1, 3-18:0) [endoplasmic reticulum membrane] SLIME rxn | triglyceride (1-18:0, 2-16:1, 3-18:0) [erm] => 0.861427 triglyceride backbone [erm] + 0.254413 C16:1 chain [cytosol] + 0.568965 C18:0 chain [cytosol] | several | - | - | -
r_4027: triglyceride (1-18:0, 2-18:1, 3-18:0) [endoplasmic reticulum membrane] SLIME rxn | triglyceride (1-18:0, 2-18:1, 3-18:0) [erm] => 0.889481 triglyceride backbone [erm] + 0.568965 C18:0 chain [cytosol] + 0.282467 C18:1 chain [cytosol] | several | - | - | -
r_4028: triglyceride (1-18:1, 2-16:1, 3-18:0) [endoplasmic reticulum membrane] SLIME rxn | triglyceride (1-18:1, 2-16:1, 3-18:0) [erm] => 0.859411 triglyceride backbone [erm] + 0.254413 C16:1 chain [cytosol] + 0.284483 C18:0 chain [cytosol] + 0.282467 C18:1 chain [cytosol] | several | - | - | -
r_4029: triglyceride (1-18:1, 2-18:1, 3-18:0) [endoplasmic reticulum membrane] SLIME rxn | triglyceride (1-18:1, 2-18:1, 3-18:0) [erm] => 0.887465 triglyceride backbone [erm] + 0.284483 C18:0 chain [cytosol] + 0.564934 C18:1 chain [cytosol] | several | - | - | -
r_4030: triglyceride (1-16:0, 2-16:1, 3-18:1) [endoplasmic reticulum membrane] SLIME rxn | triglyceride (1-16:0, 2-16:1, 3-18:1) [erm] => 0.831358 triglyceride backbone [erm] + 0.256429 C16:0 chain [cytosol] + 0.254413 C16:1 chain [cytosol] + 0.282467 C18:1 chain [cytosol] | several | - | - | -
r_4031: triglyceride (1-16:0, 2-18:1, 3-18:1) [endoplasmic reticulum membrane] SLIME rxn | triglyceride (1-16:0, 2-18:1, 3-18:1) [erm] => 0.859411 triglyceride backbone [erm] + 0.256429 C16:0 chain [cytosol] + 0.564934 C18:1 chain [cytosol] | several | - | - | -
r_4032: triglyceride (1-16:1, 2-16:1, 3-18:1) [endoplasmic reticulum membrane] SLIME rxn | triglyceride (1-16:1, 2-16:1, 3-18:1) [erm] => 0.829342 triglyceride backbone [erm] + 0.508826 C16:1 chain [cytosol] + 0.282467 C18:1 chain [cytosol] | several | - | - | -
r_4033: triglyceride (1-16:1, 2-18:1, 3-18:1) [endoplasmic reticulum membrane] SLIME rxn | triglyceride (1-16:1, 2-18:1, 3-18:1) [erm] => 0.857395 triglyceride backbone [erm] + 0.254413 C16:1 chain [cytosol] + 0.564934 C18:1 chain [cytosol] | several | - | - | -
r_4034: triglyceride (1-18:0, 2-16:1, 3-18:1) [endoplasmic reticulum membrane] SLIME rxn | triglyceride (1-18:0, 2-16:1, 3-18:1) [erm] => 0.859411 triglyceride backbone [erm] + 0.254413 C16:1 chain [cytosol] + 0.284483 C18:0 chain [cytosol] + 0.282467 C18:1 chain [cytosol] | several | - | - | -
r_4035: triglyceride (1-18:0, 2-18:1, 3-18:1) [endoplasmic reticulum membrane] SLIME rxn | triglyceride (1-18:0, 2-18:1, 3-18:1) [erm] => 0.887465 triglyceride backbone [erm] + 0.284483 C18:0 chain [cytosol] + 0.564934 C18:1 chain [cytosol] | several | - | - | -
r_4036: triglyceride (1-18:1, 2-16:1, 3-18:1) [endoplasmic reticulum membrane] SLIME rxn | triglyceride (1-18:1, 2-16:1, 3-18:1) [erm] => 0.857395 triglyceride backbone [erm] + 0.254413 C16:1 chain [cytosol] + 0.564934 C18:1 chain [cytosol] | several | - | - | -
r_4037: triglyceride (1-18:1, 2-18:1, 3-18:1) [endoplasmic reticulum membrane] SLIME rxn | triglyceride (1-18:1, 2-18:1, 3-18:1) [erm] => 0.885449 triglyceride backbone [erm] + 0.8474 C18:1 chain [cytosol] | several | - | - | -
r_4040: heme a transport | heme a [mitochondrion] <=> heme a [cytosol] | several | - | - | -
r_4048: carbohydrate pseudoreaction | 0.138276 trehalose [cytosol] + 0.250092 (1->6)-beta-D-glucan [ce] + 0.361415 glycogen [cytosol] + 0.71094 mannan [cytosol] + 0.748515 (1->3)-beta-D-glucan [ce] => carbohydrate [cytosol] | several | - | - | -
r_4066: ceramide-1 (C24) [Golgi] SLIME rxn | ceramide-1 (C24) [Golgi apparatus] => 0.652142 ceramide backbone [Golgi apparatus] + 0.284483 C18:0 chain [cytosol] + 0.368644 C24:0 chain [cytosol] | several | - | - | -
r_4067: ceramide-1 (C26) [Golgi] SLIME rxn | ceramide-1 (C26) [Golgi apparatus] => 0.680196 ceramide backbone [Golgi apparatus] + 0.284483 C18:0 chain [cytosol] + 0.396698 C26:0 chain [cytosol] | several | - | - | -
r_4068: ceramide-2 (C24) [Golgi] SLIME rxn | ceramide-2 (C24) [Golgi apparatus] => 0.668141 ceramide backbone [Golgi apparatus] + 0.284483 C18:0 chain [cytosol] + 0.368644 C24:0 chain [cytosol] | several | - | - | -
r_4069: ceramide-2 (C26) [Golgi] SLIME rxn | ceramide-2 (C26) [Golgi apparatus] => 0.696195 ceramide backbone [Golgi apparatus] + 0.284483 C18:0 chain [cytosol] + 0.396698 C26:0 chain [cytosol] | several | - | - | -
r_4074: ceramide-4 (C24) [Golgi] SLIME rxn | ceramide-4 (C24) [Golgi apparatus] => 0.70014 ceramide backbone [Golgi apparatus] + 0.284483 C18:0 chain [cytosol] + 0.368644 C24:0 chain [cytosol] | several | - | - | -
r_4075: ceramide-4 (C26) [Golgi] SLIME rxn | ceramide-4 (C26) [Golgi apparatus] => 0.728194 ceramide backbone [Golgi apparatus] + 0.284483 C18:0 chain [cytosol] + 0.396698 C26:0 chain [cytosol] | several | - | - | -
r_4076: phytosphingosine [endoplasmic reticulum] SLIME rxn | phytosphingosine [er] => 0.317513 long-chain base backbone [er] + 0.284483 C18:0 chain [cytosol] | several | - | - | -
r_4055: long-chain base transport | long-chain base backbone [er] => long-chain base backbone [cytosol] | several | - | - | -
r_4077: phytosphingosine 1-phosphate [endoplasmic reticulum] SLIME rxn | phytosphingosine 1-phosphate [er] => 0.397493 long-chain base phosphate backbone [er] + 0.284483 C18:0 chain [cytosol] | several | - | - | -
r_4056: long-chain base phosphate transport | long-chain base phosphate backbone [er] => long-chain base phosphate backbone [cytosol] | several | - | - | -
r_4078: sphinganine [endoplasmic reticulum] SLIME rxn | sphinganine [er] => 0.302521 long-chain base backbone [er] + 0.284483 C18:0 chain [cytosol] | several | - | - | -
r_4079: sphinganine 1-phosphate [endoplasmic reticulum] SLIME rxn | sphinganine 1-phosphate [er] => 0.380485 long-chain base phosphate backbone [er] + 0.284483 C18:0 chain [cytosol] | several | - | - | -
r_4096: sn-2-acyl-1-lysophosphatidylinositol (16:1) [endoplasmic reticulum membrane] SLIME rxn | sn-2-acyl-1-lysophosphatidylinositol (16:1) [erm] => 0.564567 sn-2-acyl-1-lysophosphatidylinositol backbone [erm] + 0.254413 C16:1 chain [cytosol] | several | - | - | -
r_4059: sn-2-acyl-1-lysophosphatidylinositol transport | sn-2-acyl-1-lysophosphatidylinositol backbone [erm] => sn-2-acyl-1-lysophosphatidylinositol backbone [cytosol] | several | - | - | -
r_4097: sn-2-acyl-1-lysophosphatidylinositol (18:1) [endoplasmic reticulum membrane] SLIME rxn | sn-2-acyl-1-lysophosphatidylinositol (18:1) [erm] => 0.592621 sn-2-acyl-1-lysophosphatidylinositol backbone [erm] + 0.282467 C18:1 chain [cytosol] | several | - | - | -
r_4098: phosphatidylglycerol (1-16:0, 2-16:1) [mitochondrial membrane] SLIME rxn | phosphatidylglycerol (1-16:0, 2-16:1) [mitochondrial membrane] => 0.720965 phosphatidylglycerol backbone [mitochondrial membrane] + 0.256429 C16:0 chain [cytosol] + 0.254413 C16:1 chain [cytosol] | several | - | - | -
r_4060: phosphatidylglycerol transport | phosphatidylglycerol backbone [mitochondrial membrane] => phosphatidylglycerol backbone [cytosol] | several | - | - | -
r_4099: phosphatidylglycerol (1-16:1, 2-16:1) [mitochondrial membrane] SLIME rxn | phosphatidylglycerol (1-16:1, 2-16:1) [mitochondrial membrane] => 0.71895 phosphatidylglycerol backbone [mitochondrial membrane] + 0.508826 C16:1 chain [cytosol] | several | - | - | -
r_4100: phosphatidylglycerol (1-18:0, 2-16:1) [mitochondrial membrane] SLIME rxn | phosphatidylglycerol (1-18:0, 2-16:1) [mitochondrial membrane] => 0.749019 phosphatidylglycerol backbone [mitochondrial membrane] + 0.254413 C16:1 chain [cytosol] + 0.284483 C18:0 chain [cytosol] | several | - | - | -
r_4101: phosphatidylglycerol (1-18:1, 2-16:1) [mitochondrial membrane] SLIME rxn | phosphatidylglycerol (1-18:1, 2-16:1) [mitochondrial membrane] => 0.747003 phosphatidylglycerol backbone [mitochondrial membrane] + 0.254413 C16:1 chain [cytosol] + 0.282467 C18:1 chain [cytosol] | several | - | - | -
r_4102: phosphatidylglycerol (1-16:0, 2-18:1) [mitochondrial membrane] SLIME rxn | phosphatidylglycerol (1-16:0, 2-18:1) [mitochondrial membrane] => 0.749019 phosphatidylglycerol backbone [mitochondrial membrane] + 0.256429 C16:0 chain [cytosol] + 0.282467 C18:1 chain [cytosol] | several | - | - | -
r_4103: phosphatidylglycerol (1-16:1, 2-18:1) [mitochondrial membrane] SLIME rxn | phosphatidylglycerol (1-16:1, 2-18:1) [mitochondrial membrane] => 0.747003 phosphatidylglycerol backbone [mitochondrial membrane] + 0.254413 C16:1 chain [cytosol] + 0.282467 C18:1 chain [cytosol] | several | - | - | -
r_4104: cardiolipin (1-16:0, 2-16:1, 3-16:0, 4-16:1) [mitochondrial membrane] SLIME rxn | cardiolipin (1-16:0, 2-16:1, 3-16:0, 4-16:1) [mitochondrial membrane] => 1.35185 cardiolipin backbone [mitochondrial membrane] + 0.512858 C16:0 chain [cytosol] + 0.508826 C16:1 chain [cytosol] | several | - | - | -
r_4061: cardiolipin transport | cardiolipin backbone [mitochondrial membrane] => cardiolipin backbone [cytosol] | several | - | - | -
r_4105: cardiolipin (1-16:0, 2-16:1, 3-16:1, 4-16:1) [mitochondrial membrane] SLIME rxn | cardiolipin (1-16:0, 2-16:1, 3-16:1, 4-16:1) [mitochondrial membrane] => 1.34782 cardiolipin backbone [mitochondrial membrane] + 0.256429 C16:0 chain [cytosol] + 0.763239 C16:1 chain [cytosol] | several | - | - | -
r_4106: cardiolipin (1-16:0, 2-16:1, 3-18:0, 4-16:1) [mitochondrial membrane] SLIME rxn | cardiolipin (1-16:0, 2-16:1, 3-18:0, 4-16:1) [mitochondrial membrane] => 1.37991 cardiolipin backbone [mitochondrial membrane] + 0.256429 C16:0 chain [cytosol] + 0.508826 C16:1 chain [cytosol] + 0.284483 C18:0 chain [cytosol] | several | - | - | -
r_4107: cardiolipin (1-16:0, 2-16:1, 3-18:1, 4-16:1) [mitochondrial membrane] SLIME rxn | cardiolipin (1-16:0, 2-16:1, 3-18:1, 4-16:1) [mitochondrial membrane] => 1.37587 cardiolipin backbone [mitochondrial membrane] + 0.256429 C16:0 chain [cytosol] + 0.508826 C16:1 chain [cytosol] + 0.282467 C18:1 chain [cytosol] | several | - | - | -
r_4108: cardiolipin (1-16:0, 2-16:1, 3-16:0, 4-18:1) [mitochondrial membrane] SLIME rxn | cardiolipin (1-16:0, 2-16:1, 3-16:0, 4-18:1) [mitochondrial membrane] => 1.37991 cardiolipin backbone [mitochondrial membrane] + 0.512858 C16:0 chain [cytosol] + 0.254413 C16:1 chain [cytosol] + 0.282467 C18:1 chain [cytosol] | several | - | - | -
r_4109: cardiolipin (1-16:0, 2-16:1, 3-16:1, 4-18:1) [mitochondrial membrane] SLIME rxn | cardiolipin (1-16:0, 2-16:1, 3-16:1, 4-18:1) [mitochondrial membrane] => 1.37587 cardiolipin backbone [mitochondrial membrane] + 0.256429 C16:0 chain [cytosol] + 0.508826 C16:1 chain [cytosol] + 0.282467 C18:1 chain [cytosol] | several | - | - | -
r_4110: cardiolipin (1-16:1, 2-16:1, 3-16:0, 4-16:1) [mitochondrial membrane] SLIME rxn | cardiolipin (1-16:1, 2-16:1, 3-16:0, 4-16:1) [mitochondrial membrane] => 1.34984 cardiolipin backbone [mitochondrial membrane] + 0.256429 C16:0 chain [cytosol] + 0.763239 C16:1 chain [cytosol] | several | - | - | -
r_4111: cardiolipin (1-16:1, 2-16:1, 3-16:1, 4-16:1) [mitochondrial membrane] SLIME rxn | cardiolipin (1-16:1, 2-16:1, 3-16:1, 4-16:1) [mitochondrial membrane] => 1.3458 cardiolipin backbone [mitochondrial membrane] + 1.01765 C16:1 chain [cytosol] | several | - | - | -
r_4112: cardiolipin (1-16:1, 2-16:1, 3-18:0, 4-16:1) [mitochondrial membrane] SLIME rxn | cardiolipin (1-16:1, 2-16:1, 3-18:0, 4-16:1) [mitochondrial membrane] => 1.37789 cardiolipin backbone [mitochondrial membrane] + 0.763239 C16:1 chain [cytosol] + 0.284483 C18:0 chain [cytosol] | several | - | - | -
r_4113: cardiolipin (1-16:1, 2-16:1, 3-18:1, 4-16:1) [mitochondrial membrane] SLIME rxn | cardiolipin (1-16:1, 2-16:1, 3-18:1, 4-16:1) [mitochondrial membrane] => 1.37386 cardiolipin backbone [mitochondrial membrane] + 0.763239 C16:1 chain [cytosol] + 0.282467 C18:1 chain [cytosol] | several | - | - | -
r_4114: cardiolipin (1-16:1, 2-16:1, 3-16:0, 4-18:1) [mitochondrial membrane] SLIME rxn | cardiolipin (1-16:1, 2-16:1, 3-16:0, 4-18:1) [mitochondrial membrane] => 1.37789 cardiolipin backbone [mitochondrial membrane] + 0.256429 C16:0 chain [cytosol] + 0.508826 C16:1 chain [cytosol] + 0.282467 C18:1 chain [cytosol] | several | - | - | -
r_4115: cardiolipin (1-16:1, 2-16:1, 3-16:1, 4-18:1) [mitochondrial membrane] SLIME rxn | cardiolipin (1-16:1, 2-16:1, 3-16:1, 4-18:1) [mitochondrial membrane] => 1.37386 cardiolipin backbone [mitochondrial membrane] + 0.763239 C16:1 chain [cytosol] + 0.282467 C18:1 chain [cytosol] | several | - | - | -
r_4116: cardiolipin (1-18:0, 2-16:1, 3-16:0, 4-16:1) [mitochondrial membrane] SLIME rxn | cardiolipin (1-18:0, 2-16:1, 3-16:0, 4-16:1) [mitochondrial membrane] => 1.37991 cardiolipin backbone [mitochondrial membrane] + 0.256429 C16:0 chain [cytosol] + 0.508826 C16:1 chain [cytosol] + 0.284483 C18:0 chain [cytosol] | several | - | - | -
r_4117: cardiolipin (1-18:0, 2-16:1, 3-16:1, 4-16:1) [mitochondrial membrane] SLIME rxn | cardiolipin (1-18:0, 2-16:1, 3-16:1, 4-16:1) [mitochondrial membrane] => 1.37587 cardiolipin backbone [mitochondrial membrane] + 0.763239 C16:1 chain [cytosol] + 0.284483 C18:0 chain [cytosol] | several | - | - | -
r_4118: cardiolipin (1-18:0, 2-16:1, 3-18:0, 4-16:1) [mitochondrial membrane] SLIME rxn | cardiolipin (1-18:0, 2-16:1, 3-18:0, 4-16:1) [mitochondrial membrane] => 1.40796 cardiolipin backbone [mitochondrial membrane] + 0.508826 C16:1 chain [cytosol] + 0.568965 C18:0 chain [cytosol] | several | - | - | -
r_4119: cardiolipin (1-18:0, 2-16:1, 3-18:1, 4-16:1) [mitochondrial membrane] SLIME rxn | cardiolipin (1-18:0, 2-16:1, 3-18:1, 4-16:1) [mitochondrial membrane] => 1.40393 cardiolipin backbone [mitochondrial membrane] + 0.508826 C16:1 chain [cytosol] + 0.284483 C18:0 chain [cytosol] + 0.282467 C18:1 chain [cytosol] | several | - | - | -
r_4120: cardiolipin (1-18:0, 2-16:1, 3-16:0, 4-18:1) [mitochondrial membrane] SLIME rxn | cardiolipin (1-18:0, 2-16:1, 3-16:0, 4-18:1) [mitochondrial membrane] => 1.40796 cardiolipin backbone [mitochondrial membrane] + 0.256429 C16:0 chain [cytosol] + 0.254413 C16:1 chain [cytosol] + 0.284483 C18:0 chain [cytosol] + 0.282467 C18:1 chain [cytosol] | several | - | - | -
r_4121: cardiolipin (1-18:0, 2-16:1, 3-16:1, 4-18:1) [mitochondrial membrane] SLIME rxn | cardiolipin (1-18:0, 2-16:1, 3-16:1, 4-18:1) [mitochondrial membrane] => 1.40393 cardiolipin backbone [mitochondrial membrane] + 0.508826 C16:1 chain [cytosol] + 0.284483 C18:0 chain [cytosol] + 0.282467 C18:1 chain [cytosol] | several | - | - | -
r_4122: cardiolipin (1-18:1, 2-16:1, 3-16:0, 4-16:1) [mitochondrial membrane] SLIME rxn | cardiolipin (1-18:1, 2-16:1, 3-16:0, 4-16:1) [mitochondrial membrane] => 1.37789 cardiolipin backbone [mitochondrial membrane] + 0.256429 C16:0 chain [cytosol] + 0.508826 C16:1 chain [cytosol] + 0.282467 C18:1 chain [cytosol] | several | - | - | -
r_4123: cardiolipin (1-18:1, 2-16:1, 3-16:1, 4-16:1) [mitochondrial membrane] SLIME rxn | cardiolipin (1-18:1, 2-16:1, 3-16:1, 4-16:1) [mitochondrial membrane] => 1.37386 cardiolipin backbone [mitochondrial membrane] + 0.763239 C16:1 chain [cytosol] + 0.282467 C18:1 chain [cytosol] | several | - | - | -
r_4124: cardiolipin (1-18:1, 2-16:1, 3-18:0, 4-16:1) [mitochondrial membrane] SLIME rxn | cardiolipin (1-18:1, 2-16:1, 3-18:0, 4-16:1) [mitochondrial membrane] => 1.40594 cardiolipin backbone [mitochondrial membrane] + 0.508826 C16:1 chain [cytosol] + 0.284483 C18:0 chain [cytosol] + 0.282467 C18:1 chain [cytosol] | several | - | - | -
r_4125: cardiolipin (1-18:1, 2-16:1, 3-18:1, 4-16:1) [mitochondrial membrane] SLIME rxn | cardiolipin (1-18:1, 2-16:1, 3-18:1, 4-16:1) [mitochondrial membrane] => 1.40191 cardiolipin backbone [mitochondrial membrane] + 0.508826 C16:1 chain [cytosol] + 0.564934 C18:1 chain [cytosol] | several | - | - | -
r_4126: cardiolipin (1-18:1, 2-16:1, 3-16:0, 4-18:1) [mitochondrial membrane] SLIME rxn | cardiolipin (1-18:1, 2-16:1, 3-16:0, 4-18:1) [mitochondrial membrane] => 1.40594 cardiolipin backbone [mitochondrial membrane] + 0.256429 C16:0 chain [cytosol] + 0.254413 C16:1 chain [cytosol] + 0.564934 C18:1 chain [cytosol] | several | - | - | -
r_4127: cardiolipin (1-18:1, 2-16:1, 3-16:1, 4-18:1) [mitochondrial membrane] SLIME rxn | cardiolipin (1-18:1, 2-16:1, 3-16:1, 4-18:1) [mitochondrial membrane] => 1.40191 cardiolipin backbone [mitochondrial membrane] + 0.508826 C16:1 chain [cytosol] + 0.564934 C18:1 chain [cytosol] | several | - | - | -
r_4128: cardiolipin (1-16:0, 2-18:1, 3-16:0, 4-16:1) [mitochondrial membrane] SLIME rxn | cardiolipin (1-16:0, 2-18:1, 3-16:0, 4-16:1) [mitochondrial membrane] => 1.37991 cardiolipin backbone [mitochondrial membrane] + 0.512858 C16:0 chain [cytosol] + 0.254413 C16:1 chain [cytosol] + 0.282467 C18:1 chain [cytosol] | several | - | - | -
r_4129: cardiolipin (1-16:0, 2-18:1, 3-16:1, 4-16:1) [mitochondrial membrane] SLIME rxn | cardiolipin (1-16:0, 2-18:1, 3-16:1, 4-16:1) [mitochondrial membrane] => 1.37587 cardiolipin backbone [mitochondrial membrane] + 0.256429 C16:0 chain [cytosol] + 0.508826 C16:1 chain [cytosol] + 0.282467 C18:1 chain [cytosol] | several | - | - | -
r_4130: cardiolipin (1-16:0, 2-18:1, 3-18:0, 4-16:1) [mitochondrial membrane] SLIME rxn | cardiolipin (1-16:0, 2-18:1, 3-18:0, 4-16:1) [mitochondrial membrane] => 1.40796 cardiolipin backbone [mitochondrial membrane] + 0.256429 C16:0 chain [cytosol] + 0.254413 C16:1 chain [cytosol] + 0.284483 C18:0 chain [cytosol] + 0.282467 C18:1 chain [cytosol] | several | - | - | -
r_4131: cardiolipin (1-16:0, 2-18:1, 3-18:1, 4-16:1) [mitochondrial membrane] SLIME rxn | cardiolipin (1-16:0, 2-18:1, 3-18:1, 4-16:1) [mitochondrial membrane] => 1.40393 cardiolipin backbone [mitochondrial membrane] + 0.256429 C16:0 chain [cytosol] + 0.254413 C16:1 chain [cytosol] + 0.564934 C18:1 chain [cytosol] | several | - | - | -